Cysteine Metabolism in Escherichia coli str. K-12 substr. MG1655
Subsystem of tutorialUniversalDb (SBRG/MetPath), a genome-scale metabolic model of Escherichia coli str. K-12 substr. MG1655. It holds 13 reactions and 25 genes.

- Cys-Gly + H2O => L-Cysteine + Glycine in the cytosol. Alanyl aminopeptidase (cys-gly) (EC 3.4.11.1, 3.4.11.2, 3.4.11.23), encoded by pepD [b0237] or pepN [b0932] or pepA [b4260] or pepB [b2523].
- L-Cysteine + H2O => Hydrogen sulfide + Ammonium + Pyruvate in the cytosol. Cysteine Desulfhydrase (EC 4.4.1.1, 4.4.1.28, 4.4.1.8), encoded by tnaA [b3708] or metC [b3008].
- O-Acetyl-L-serine + Hydrogen sulfide => Acetate + L-Cysteine + H+ in the cytosol. Cysteine synthase (EC 2.5.1.47, 2.5.1.65), encoded by cysK [b2414] or cysM [b2421].
- D-Cysteine + H2O => Hydrogen sulfide + Ammonium + Pyruvate in the cytosol. D-cysteine desulfhydrase (EC 4.4.1.15), encoded by dcyD [b1919].
- 3-Sulfino-L-alanine + 2 H+ => L-Alanine + Sulfur dioxide in the cytosol. L-cysteine sulfinic acid desulfurase (EC 4.1.1.12, 4.4.1.1), encoded by csdA [b2810].
- Hydrogen cyanide + Mercaptopyruvate => H+ + Pyruvate + Thiocyanate in the cytosol. 3-mercaptopyruvate sulfurtransferase (EC 2.8.1.2), encoded by sseA [b2521].
- ATP + GTP + H2O + Sulfate => Adenosine 5'-phosphosulfate + GDP + Phosphate + Diphosphate in the cytosol. Sulfate adenyltransferase (EC 2.7.7.4), encoded by cysN [b2751] and cysD [b2752].
- Adenosine 5'-phosphosulfate + ATP => ADP + H+ + 3'-Phosphoadenylyl sulfate in the cytosol. Adenylyl-sulfate kinase (EC 2.7.1.25), encoded by cysC [b2750].
- 3'-Phosphoadenylyl sulfate + Reduced thioredoxin => 2 H+ + Adenosine 3',5'-bisphosphate + Sulfite + Oxidized thioredoxin in the cytosol. Phosphoadenylyl-sulfate reductase (thioredoxin) (EC 1.8.4.8), encoded by (cysH [b2762] and trxC [b2582]) or (cysH [b2762] and trxA [b3781]).
- H2O + Adenosine 3',5'-bisphosphate => AMP + Phosphate in the cytosol. 3',5'-bisphosphate nucleotidase (EC 3.1.3.7, 3.1.3.97), encoded by cysQ [b4214].
- 5 H+ + 3 Nicotinamide adenine dinucleotide phosphate - reduced + Sulfite => 3 H2O + Hydrogen sulfide + 3 Nicotinamide adenine dinucleotide phosphate in the cytosol. Sulfite reductase (NADPH2), encoded by cysI [b2763] and cysJ [b2764].
- Glutaredoxin (reduced) + 3'-Phosphoadenylyl sulfate => Glutaredoxin (oxidized) + 2 H+ + Adenosine 3',5'-bisphosphate + Sulfite in the cytosol. Phosphoadenylyl-sulfate reductase (glutaredoxin) (EC 1.8.4.8), encoded by (cysH [b2762] and grxA [b0849]) or (cysH [b2762] and grxB [b1064]) or (cysH [b2762] and grxD [b1654]) or (cysH [b2762] and grxC [b3610]).
- Acetyl-CoA + L-Serine <=> O-Acetyl-L-serine + Coenzyme A in the cytosol. Serine O-acetyltransferase (EC 2.3.1.30), encoded by cysE [b3607].

Genes: cysC, pepD, pepN, pepA, pepB, cysQ, dcyD, tnaA, metC, cysK, cysM, csdA, sseA, cysH, trxC, trxA, grxA, grxB, grxD, grxC, cysN, cysD, cysE, cysI, cysJ